Cardiolipin Biosynthesis CL(i-14:0/i-13:0/18:2(9Z,11Z)/i-14:0) (SMP0061977, PW062929)

Organism: Homo sapiens
Category: Disease

Summary:
Cardiolipin (CL) is an important component of the inner mitochondrial membrane where it constitutes about 20% of the total lipid composition. It is essential for the optimal function of numerous enzymes that are involved in mitochondrial energy metabolism. (Wikipedia) Cardiolipin biosynthesis occurs mainly in the mitochondria, but there also exists an alternative synthesis route for CDP-diacylglycerol that takes place in the endoplasmic reticulum. This second route may supplement this pathway. All membrane-localized enzymes are coloured dark green in the image. First, dihydroxyacetone phosphate (or glycerone phosphate) from glycolysis is used by the cytosolic enzyme glycerol-3-phosphate dehydrogenase [NAD(+)] to synthesize sn-glycerol 3-phosphate. Second, the mitochondrial outer membrane enzyme glycerol-3-phosphate acyltransferase esterifies an acyl-group to the sn-1 position of sn-glycerol 3-phosphate to form 1-acyl-sn-glycerol 3-phosphate (lysophosphatidic acid or LPA). Third, the enzyme 1-acyl-sn-glycerol-3-phosphate acyltransferase converts LPA into phosphatidic acid (PA or 1,2-diacyl-sn-glycerol 3-phosphate) by esterifying an acyl-group to the sn-2 position of the glycerol backbone. PA is then transferred to the inner mitochondrial membrane to continue cardiolipin synthesis. Fourth, magnesium-dependent phosphatidate cytidylyltransferase catalyzes the conversion of PA into CDP-diacylglycerol. Fifth, CDP-diacylglycerol--glycerol-3-phosphate 3-phosphatidyltransferase synthesizes phosphatidylglycerophosphate (PGP). Sixth, phosphatidylglycerophosphatase and protein-tyrosine phosphatase dephosphorylates PGP to form phosphatidylglycerol (PG). Last, cardiolipin synthase catalyzes the synthesis of cardiolipin by transferring a phosphatidyl group from a second CDP-diacylglycerol to PG. It requires a divalent metal cation cofactor. Newly synthesized cardiolipins undergo remodeling, a process carried out by the enzyme tafazzin. A mutated tafazzin gene disrupts this post-synthetic remodeling and causes Barth syndrome (BTHS), an X-linked human disease (PMID: 16973164). BTHS patients seem to lack acyl specificity and consequently, many potential cardiolipin species can exist (PMID: 16226238).

Steps:
1. NADH + Dihydroxyacetone phosphate + Hydrogen Ion => NAD + Glycerol 3-phosphate; enzyme: Glycerol-3-phosphate dehydrogenase [NAD(+)], cytoplasmic (GPD1)
2. Isotetradecanoyl-CoA + Glycerol 3-phosphate => Coenzyme A + LPA(i-14:0/0:0); enzyme: Glycerol-3-phosphate acyltransferase 1, mitochondrial (GPAM)
3. LPA(i-14:0/0:0) + Isotridecanoyl-CoA => PA(i-14:0/i-13:0) + Coenzyme A; enzyme: 1-acyl-sn-glycerol-3-phosphate acyltransferase epsilon (AGPAT5)
4. PA(i-14:0/i-13:0) + Cytidine triphosphate => CDP-DG(i-14:0/i-13:0) + Pyrophosphate; enzyme: Phosphatidate cytidylyltransferase 2 (CDS2); EC 2.7.7.41
5. CDP-DG(i-14:0/i-13:0) + Glycerol 3-phosphate => Cytidine monophosphate + PGP(i-14:0/i-13:0); enzyme: CDP-diacylglycerol--glycerol-3-phosphate 3-phosphatidyltransferase, mitochondrial (PGS1); EC 2.7.8.5
6. Water + PGP(i-14:0/i-13:0) => PG(i-14:0/i-13:0) + Phosphate; enzyme: Phosphatidylglycerophosphatase and protein-tyrosine phosphatase 1 (PTPMT1)
7. PG(i-14:0/i-13:0) + CDP-DG(18:2(9Z,11Z)/i-14:0) => Cytidine monophosphate + CL(i-14:0/i-13:0/18:2(9Z,11Z)/i-14:0); enzyme: Cardiolipin synthase (CRLS1)

Linked pathways:
Glycolysis via Dihydroxyacetone phosphate

Proteins:
Phosphatidate cytidylyltransferase 2 (CDS2, O95674); Cardiolipin synthase (CRLS1, Q9UJA2); CDP-diacylglycerol--glycerol-3-phosphate 3-phosphatidyltransferase, mitochondrial (PGS1, Q32NB8); Glycerol-3-phosphate acyltransferase 1, mitochondrial (GPAM, Q9HCL2); Glycerol-3-phosphate dehydrogenase [NAD(+)], cytoplasmic (GPD1, P21695); Phosphatidylglycerophosphatase and protein-tyrosine phosphatase 1 (PTPMT1, Q8WUK0); 1-acyl-sn-glycerol-3-phosphate acyltransferase epsilon (AGPAT5, Q9NUQ2)

Metabolites:
CDP-DG(18:2(9Z,11Z)/i-14:0); CDP-DG(i-14:0/i-13:0); CL(i-14:0/i-13:0/18:2(9Z,11Z)/i-14:0); Coenzyme A; Cytidine monophosphate; Cytidine triphosphate; Dihydroxyacetone phosphate; Glycerol 3-phosphate; Hydrogen Ion; Isotetradecanoyl-CoA; Isotridecanoyl-CoA; LPA(i-14:0/0:0); NAD; NADH; PA(i-14:0/i-13:0); PG(i-14:0/i-13:0); PGP(i-14:0/i-13:0); Phosphate; Pyrophosphate; Water

References:
PMID 16678169, PMID 21173190, PMID 22409430, PMID 18238778, PMID 16460752, PMID 24549054, PMID 7772607, PMID 14702039, PMID 17974005